A KEGG organism pathway
Organism: Coxiella burnetii RSA 493 (Prokaryotes > Bacteria > other Gammaproteobacteria > Coxiella) (part 2 of 5)
Genes are placed on KEGG's reference pathway by orthology. The organism may not use every step.

Reaction sequence 15
(5) D-Ribulose 5-phosphate <=> D-Ribose 5-phosphate. D-Ribose 5-phosphate <=> D-Ribulose 5-phosphate (R01056, EC 5.3.1.6). Catalysed by ribose 5-phosphate isomerase A: rpiA (CBU_0026).

Reaction sequence 16
(1) Pantothenate <=> D-4'-Phosphopantothenate. ATP + Pantothenate <=> ADP + D-4'-Phosphopantothenate (R03018, EC 2.7.1.33). Catalysed by type I pantothenate kinase: coaA (CBU_0199).
(2) D-4'-Phosphopantothenate <=> (R)-4'-Phosphopantothenoyl-L-cysteine. CTP + D-4'-Phosphopantothenate + L-Cysteine <=> CMP + Diphosphate + (R)-4'-Phosphopantothenoyl-L-cysteine (R04231, EC 6.3.2.5). Catalysed by phosphopantothenoylcysteine decarboxylase / phosphopantothenate---cysteine ligase: coaBC (CBU_0886).
(3) (R)-4'-Phosphopantothenoyl-L-cysteine <=> Pantetheine 4'-phosphate. (R)-4'-Phosphopantothenoyl-L-cysteine <=> Pantetheine 4'-phosphate + CO2 (R03269, EC 4.1.1.36). Catalysed by phosphopantothenoylcysteine decarboxylase / phosphopantothenate---cysteine ligase: coaBC.
(4) Pantetheine 4'-phosphate <=> Dephospho-CoA. ATP + Pantetheine 4'-phosphate <=> Diphosphate + Dephospho-CoA (R03035, EC 2.7.7.3). Catalysed by pantetheine-phosphate adenylyltransferase: coaD (CBU_0288).
(5) Dephospho-CoA <=> CoA. ATP + Dephospho-CoA <=> ADP + CoA (R00130, EC 2.7.1.24). Catalysed by dephospho-CoA kinase: coaE (CBU_0152).

Reaction sequence 17
(1) Pimeloyl-[acyl-carrier protein] <=> 8-Amino-7-oxononanoate. Pimeloyl-[acyl-carrier protein] + L-Alanine <=> 8-Amino-7-oxononanoate + Acyl-carrier protein + CO2 (R10124, EC 2.3.1.47). Catalysed by 8-amino-7-oxononanoate synthase: bioF (CBU_1006).
(2) New starting compound: Pimeloyl-CoA <=> 8-Amino-7-oxononanoate. Pimeloyl-CoA + L-Alanine <=> 8-Amino-7-oxononanoate + CoA + CO2 (R03210, EC 2.3.1.47). Catalysed by 8-amino-7-oxononanoate synthase: bioF.
(3) 8-Amino-7-oxononanoate <=> 7,8-Diaminononanoate. S-Adenosyl-L-methionine + 8-Amino-7-oxononanoate <=> S-Adenosyl-4-methylthio-2-oxobutanoate + 7,8-Diaminononanoate (R03231, EC 2.6.1.62). Catalysed by adenosylmethionine---8-amino-7-oxononanoate aminotransferase: bioA (CBU_1008).
(4) 7,8-Diaminononanoate <=> Dethiobiotin. ATP + 7,8-Diaminononanoate + CO2 <=> ADP + Orthophosphate + Dethiobiotin (R03182, EC 6.3.3.3). Catalysed by dethiobiotin synthetase: bioD (CBU_1003).
(5) Dethiobiotin <=> Biotin. Dethiobiotin + Sulfur donor + 2 S-Adenosyl-L-methionine + 2 e- + 2 H+ <=> Biotin + 2 L-Methionine + 2 5'-Deoxyadenosine (R01078, EC 2.8.1.6). Catalysed by biotin synthase: bioB (CBU_1007).

Reaction sequence 18
(1) D-Fructose 6-phosphate <=> D-Mannose 6-phosphate. D-Mannose 6-phosphate <=> D-Fructose 6-phosphate (R00772, EC 5.3.1.8). Catalysed by mannose-1-phosphate guanylyltransferase / mannose-6-phosphate isomerase: rfbA (CBU_0671).
(2) D-Mannose 6-phosphate <=> D-Mannose 1-phosphate (R01818, EC 5.4.2.8). Catalysed by phosphomannomutase / phosphoglucomutase: CBU_0294.
(3) D-Mannose 1-phosphate <=> GDP-mannose. GTP + D-Mannose 1-phosphate <=> Diphosphate + GDP-mannose (R00885, EC 2.7.7.13). Catalysed by mannose-1-phosphate guanylyltransferase / mannose-6-phosphate isomerase: rfbA.
(4) GDP-mannose <=> GDP-4-dehydro-6-deoxy-D-mannose. GDP-mannose <=> GDP-4-dehydro-6-deoxy-D-mannose + H2O (R00888, EC 4.2.1.47). Catalysed by GDPmannose 4,6-dehydratase: gmd (CBU_0689).
(5) GDP-4-dehydro-6-deoxy-D-mannose <=> GDP-4-amino-4,6-dideoxy-alpha-D-mannose. GDP-4-amino-4,6-dideoxy-alpha-D-mannose + 2-Oxoglutarate <=> GDP-4-dehydro-6-deoxy-D-mannose + L-Glutamate (R10460, EC 2.6.1.102). Catalysed by perosamine synthetase: CBU_0830.

Reaction sequence 19
(1) IMP <=> N6-(1,2-Dicarboxyethyl)-AMP. GTP + IMP + L-Aspartate <=> GDP + Orthophosphate + N6-(1,2-Dicarboxyethyl)-AMP (R01135, EC 6.3.4.4). Catalysed by adenylosuccinate synthase: purA (CBU_0998).
(2) N6-(1,2-Dicarboxyethyl)-AMP <=> AMP. N6-(1,2-Dicarboxyethyl)-AMP <=> Fumarate + AMP (R01083, EC 4.3.2.2). Catalysed by adenylosuccinate lyase: purB (CBU_0824).
(3) AMP <=> ADP. ATP + AMP <=> 2 ADP (R00127, EC 2.7.4.3). Catalysed by adenylate kinase: adk (CBU_0454).
(4) ADP <=> ATP. ATP + NDP <=> ADP + Nucleoside triphosphate (R00331, EC 2.7.4.6). Catalysed by nucleoside-diphosphate kinase: ndk.

Reaction sequence 20
(1) D-Ribulose 5-phosphate <=> D-Arabinose 5-phosphate. D-Arabinose 5-phosphate <=> D-Ribulose 5-phosphate (R01530, EC 5.3.1.13). Catalysed by arabinose-5-phosphate isomerase: CBU_0750.
(2) D-Arabinose 5-phosphate <=> 3-Deoxy-D-manno-octulosonate 8-phosphate. 3-Deoxy-D-manno-octulosonate 8-phosphate + Orthophosphate <=> Phosphoenolpyruvate + D-Arabinose 5-phosphate + H2O (R03254, EC 2.5.1.55). Catalysed by 2-dehydro-3-deoxyphosphooctonate aldolase (KDO 8-P synthase): kdsA (CBU_1675).
(3) 3-Deoxy-D-manno-octulosonate 8-phosphate <=> 3-Deoxy-D-manno-octulosonate. 3-Deoxy-D-manno-octulosonate 8-phosphate + H2O <=> 3-Deoxy-D-manno-octulosonate + Orthophosphate (R03350, EC 3.1.3.45). Catalysed by 3-deoxy-D-manno-octulosonate 8-phosphate phosphatase (KDO 8-P phosphatase): CBU_0749.
(4) 3-Deoxy-D-manno-octulosonate <=> CMP-3-deoxy-D-manno-octulosonate. CTP + 3-Deoxy-D-manno-octulosonate <=> Diphosphate + CMP-3-deoxy-D-manno-octulosonate (R03351, EC 2.7.7.38). Catalysed by 3-deoxy-manno-octulosonate cytidylyltransferase (CMP-KDO synthetase): kdsB (CBU_0479).

Reaction sequence 21
(1) Glycine + Lipoylprotein <=> [Protein]-S8-aminomethyldihydrolipoyllysine + CO2 (R03425, EC 1.4.4.2). Catalysed by glycine cleavage system P protein (glycine dehydrogenase) subunit 1: CBU_1714; glycine cleavage system P protein (glycine dehydrogenase) subunit 2: CBU_1713.
(2) [Protein]-S8-aminomethyldihydrolipoyllysine + Tetrahydrofolate <=> Dihydrolipoylprotein + 5,10-Methylenetetrahydrofolate + Ammonia (R04125, EC 2.1.2.10). Catalysed by glycine cleavage system T protein (aminomethyltransferase): gcvT (CBU_1716).
(3) Dihydrolipoylprotein <=> Lipoylprotein. Dihydrolipoylprotein + NAD+ <=> Lipoylprotein + NADH + H+ (R03815, EC 1.8.1.4). Catalysed by dihydrolipoyl dehydrogenase: lpdA.
(4) From the substrate of step 2: Glycine + Tetrahydrofolate <=> Ammonia + 5,10-Methylenetetrahydrofolate. Glycine + Tetrahydrofolate + NAD+ <=> 5,10-Methylenetetrahydrofolate + Ammonia + CO2 + NADH + H+ (R01221, EC 1.4.1.27). Catalysed by glycine cleavage system P protein (glycine dehydrogenase) subunit 1: CBU_1714; glycine cleavage system P protein (glycine dehydrogenase) subunit 2: CBU_1713; dihydrolipoyl dehydrogenase: lpdA; glycine cleavage system T protein (aminomethyltransferase): gcvT; glycine cleavage system H protein: gcvH (CBU_1715).

Reaction sequence 22 (genes listed for only part of it)
(1) Acetyl-CoA <=> Malonyl-CoA. ATP + Acetyl-CoA + HCO3- <=> ADP + Orthophosphate + Malonyl-CoA (R00742, EC 6.4.1.2). Catalysed by acetyl-CoA carboxylase, biotin carboxylase subunit: accC (CBU_1726); acetyl-CoA carboxylase carboxyl transferase subunit alpha: accA (CBU_1510); acetyl-CoA carboxylase carboxyl transferase subunit beta: accD (CBU_0893); acetyl-CoA carboxylase biotin carboxyl carrier protein: accB (CBU_1725).
(2) Malonyl-CoA <=> Malonyl-[acyl-carrier protein]. Malonyl-CoA + Acyl-carrier protein <=> CoA + Malonyl-[acyl-carrier protein] (R01626, EC 2.3.1.39). Catalysed by [acyl-carrier-protein] S-malonyltransferase: fabD (CBU_0494).
(3) From the substrate of step 1: Acetyl-CoA <=> Acetyl-[acyl-carrier protein]. Reaction R01624. No gene is listed for this step.
(4) Acetyl-[acyl-carrier protein] + Malonyl-[acyl-carrier protein] <=> Acetoacetyl-[acp]. Reaction R04355 (fabF), as in step 1 of reaction sequence 1.
* Alternative to steps 3-4: Acetyl-CoA + Malonyl-[acyl-carrier protein] <=> Acetoacetyl-[acp]. Acetyl-CoA + Malonyl-[acyl-carrier protein] <=> Acetoacetyl-[acp] + CoA + CO2 (R10707, EC 2.3.1.180). Catalysed by 3-oxoacyl-[acyl-carrier-protein] synthase III: CBU_0038, fabH (CBU_0493).

Reaction sequence 23
(1) Octanoyl-[acp] <=> [Lipoyl-carrier protein E2]-N6-octanoyl-L-lysine. Octanoyl-[acp] + Lipoyl-carrier protein E2 <=> [Lipoyl-carrier protein E2]-N6-octanoyl-L-lysine + Acyl-carrier protein (R12427, EC 2.3.1.181). Catalysed by lipoyl(octanoyl) transferase: lipB (CBU_1265).
(2) [Lipoyl-carrier protein E2]-N6-octanoyl-L-lysine <=> Enzyme N6-(dihydrolipoyl)lysine. [Lipoyl-carrier protein E2]-N6-octanoyl-L-lysine + [Fe-S] cluster scaffold protein carrying a [4Fe-4S]2+ cluster + 2 S-Adenosyl-L-methionine + 2 Reduced [2Fe-2S] ferredoxin + 8 H+ <=> Enzyme N6-(dihydrolipoyl)lysine + [Fe-S] cluster scaffold protein + 2 Hydrogen sulfide + 4 Fe2+ + 2 L-Methionine + 2 5'-Deoxyadenosine + 2 Oxidized [2Fe-2S] ferredoxin (R12423, EC 2.8.1.8). Catalysed by lipoyl synthase: lipA (CBU_1266).
(3) From the substrate of step 1: Octanoyl-[acp] <=> [Glycine cleavage system H]-N6-octanoyl-L-lysine. Octanoyl-[acp] + Glycine cleavage system H <=> [Glycine cleavage system H]-N6-octanoyl-L-lysine + Acyl-carrier protein (R12428, EC 2.3.1.181). Catalysed by lipoyl(octanoyl) transferase: lipB.
(4) [Glycine cleavage system H]-N6-octanoyl-L-lysine <=> Dihydrolipoylprotein. [Glycine cleavage system H]-N6-octanoyl-L-lysine + [Fe-S] cluster scaffold protein carrying a [4Fe-4S]2+ cluster + 2 S-Adenosyl-L-methionine + 2 Reduced [2Fe-2S] ferredoxin + 8 H+ <=> Dihydrolipoylprotein + [Fe-S] cluster scaffold protein + 2 Hydrogen sulfide + 4 Fe2+ + 2 L-Methionine + 2 5'-Deoxyadenosine + 2 Oxidized [2Fe-2S] ferredoxin (R12424, EC 2.8.1.8). Catalysed by lipoyl synthase: lipA.

Reaction sequence 24
(1) 1,6-Anhydro-N-acetyl-beta-muramate <=> N-Acetylmuramic acid 6-phosphate. ATP + 1,6-Anhydro-N-acetyl-beta-muramate + H2O <=> ADP + N-Acetylmuramic acid 6-phosphate (R12755, EC 2.7.1.170). Catalysed by anhydro-N-acetylmuramic acid kinase: CBU_0179.
(2) N-Acetylmuramic acid 6-phosphate <=> N-Acetylmuramate. N-Acetylmuramic acid 6-phosphate + H2O <=> N-Acetylmuramate + Orthophosphate (R11785, EC 3.1.3.105). Catalysed by N-acetyl-D-muramate 6-phosphate phosphatase: gph (CBU_0349).
(3) N-Acetylmuramate <=> N-Acetylmuramic acid alpha-1-phosphate. N-Acetylmuramate + ATP <=> N-Acetylmuramic acid alpha-1-phosphate + ADP (R11024, EC 2.7.1.221). Catalysed by N-acetylmuramate 1-kinase: CBU_1977.
(4) N-Acetylmuramic acid alpha-1-phosphate <=> UDP-N-acetylmuramate. N-Acetylmuramic acid alpha-1-phosphate + UTP <=> UDP-N-acetylmuramate + Diphosphate (R11025, EC 2.7.7.99). Catalysed by N-acetyl-alpha-D-muramate 1-phosphate uridylyltransferase: CBU_1976.

Reaction sequence 25
(1) 3-Phospho-D-glycerate <=> 3-Phosphonooxypyruvate. 3-Phospho-D-glycerate + NAD+ <=> 3-Phosphonooxypyruvate + NADH + H+ (R01513, EC 1.1.1.95). Catalysed by D-3-phosphoglycerate dehydrogenase / 2-oxoglutarate reductase: CBU_1732.
(2) 3-Phosphonooxypyruvate <=> O-Phospho-L-serine. O-Phospho-L-serine + 2-Oxoglutarate <=> 3-Phosphonooxypyruvate + L-Glutamate (R04173, EC 2.6.1.52). Catalysed by phosphoserine aminotransferase: serC (CBU_0525).
(3) O-Phospho-L-serine <=> L-Serine. O-Phospho-L-serine + H2O <=> L-Serine + Orthophosphate (R00582, EC 3.1.3.3). Catalysed by phosphoserine phosphatase: CBU_1730.

Reaction sequence 26
(1) Phosphatidate <=> CDP-diacylglycerol. CTP + Phosphatidate <=> Diphosphate + CDP-diacylglycerol (R01799, EC 2.7.7.41). Catalysed by phosphatidate cytidylyltransferase: cdsA (CBU_1381).
(2) CDP-diacylglycerol <=> Phosphatidylserine. CDP-diacylglycerol + L-Serine <=> CMP + Phosphatidylserine (R01800, EC 2.7.8.8). Catalysed by CDP-diacylglycerol---serine O-phosphatidyltransferase: pssA (CBU_0097).
(3) Phosphatidylserine <=> Phosphatidylethanolamine. Phosphatidylserine <=> Phosphatidylethanolamine + CO2 (R02055, EC 4.1.1.65). Catalysed by phosphatidylserine decarboxylase: psd (CBU_1826).

Reaction sequence 27
(1) L-Arginine <=> L-Ornithine. L-Arginine + 2 H2O <=> L-Ornithine + CO2 + 2 Ammonia (R13308, EC 3.5.3.27). Catalysed by arginine dihydrolase: CBU_0279.
(2) L-Ornithine <=> Putrescine. L-Ornithine <=> Putrescine + CO2 (R00670, EC 4.1.1.17). Catalysed by ornithine decarboxylase: CBU_0722.

Reaction sequence 28
(1) L-Glutamate <=> gamma-L-Glutamyl-L-cysteine. ATP + L-Glutamate + L-Cysteine <=> ADP + Orthophosphate + gamma-L-Glutamyl-L-cysteine (R00894, EC 6.3.2.2). Catalysed by glutamate---cysteine ligase: CBU_1874.
(2) gamma-L-Glutamyl-L-cysteine <=> Glutathione. ATP + gamma-L-Glutamyl-L-cysteine + Glycine <=> ADP + Orthophosphate + Glutathione (R00497, EC 6.3.2.3). Catalysed by glutathione synthase: gshB (CBU_1875).

Reaction sequence 29
(1) L-Proline <=> (S)-1-Pyrroline-5-carboxylate. L-Proline + Quinone <=> (S)-1-Pyrroline-5-carboxylate + Hydroquinone (R01253, EC 1.5.5.2). Catalysed by RHH-type transcriptional regulator, proline utilization regulon repressor / proline dehydrogenase / delta 1-pyrroline-5-carboxylate dehydrogenase: putA (CBU_0629).
(2) (S)-1-Pyrroline-5-carboxylate <=> L-Glutamate 5-semialdehyde. L-Glutamate 5-semialdehyde <=> (S)-1-Pyrroline-5-carboxylate + H2O (R03314). Non-enzymatic.
(3) L-Glutamate 5-semialdehyde <=> L-Glutamate. L-Glutamate 5-semialdehyde + NADP+ + H2O <=> L-Glutamate + NADPH + H+ (R13148, EC 1.2.1.88). Catalysed by RHH-type transcriptional regulator, proline utilization regulon repressor / proline dehydrogenase / delta 1-pyrroline-5-carboxylate dehydrogenase: putA.

Reaction sequence 30
(1) UDP-glucose <=> UDP-glucuronate. UDP-glucose + H2O + 2 NAD+ <=> UDP-glucuronate + 2 NADH + 2 H+ (R00286, EC 1.1.1.22). Catalysed by UDPglucose 6-dehydrogenase: CBU_0680, ugd (CBU_0846).
(2) UDP-glucuronate <=> UDP-D-galacturonate (R01385, EC 5.1.3.6). Catalysed by UDP-glucuronate 4-epimerase: CBU_0844.

Reaction sequence 31 (genes listed for only part of it)
(1) Palmitoyl-CoA <=> trans-Hexadec-2-enoyl-CoA. Palmitoyl-CoA + FAD <=> trans-Hexadec-2-enoyl-CoA + FADH2 (R01279, EC 1.3.99.-). Catalysed by acyl-CoA dehydrogenase: CBU_0573.
(2) trans-Hexadec-2-enoyl-CoA <=> (S)-3-Hydroxyhexadecanoyl-CoA. (S)-3-Hydroxyhexadecanoyl-CoA <=> trans-Hexadec-2-enoyl-CoA + H2O (R04738, EC 4.2.1.17). Catalysed by 3-hydroxyacyl-CoA dehydrogenase / enoyl-CoA hydratase / 3-hydroxybutyryl-CoA epimerase: yfcX (CBU_0576).
(3) (S)-3-Hydroxyhexadecanoyl-CoA <=> 3-Oxopalmitoyl-CoA. (S)-3-Hydroxyhexadecanoyl-CoA + NAD+ <=> 3-Oxopalmitoyl-CoA + NADH + H+ (R04737, EC 1.1.1.35). Catalysed by 3-hydroxyacyl-CoA dehydrogenase / enoyl-CoA hydratase / 3-hydroxybutyryl-CoA epimerase: yfcX.
(4) 3-Oxopalmitoyl-CoA <=> Tetradecanoyl-CoA + Acetyl-CoA. Reaction R03991. No gene is listed for this step.
(5) Tetradecanoyl-CoA <=> trans-Tetradec-2-enoyl-CoA. Tetradecanoyl-CoA + FAD <=> trans-Tetradec-2-enoyl-CoA + FADH2 (R03990, EC 1.3.99.-). Catalysed by acyl-CoA dehydrogenase: CBU_0573.
(6) trans-Tetradec-2-enoyl-CoA <=> (S)-3-Hydroxytetradecanoyl-CoA. (S)-3-Hydroxytetradecanoyl-CoA <=> trans-Tetradec-2-enoyl-CoA + H2O (R04740, EC 4.2.1.17). Catalysed by 3-hydroxyacyl-CoA dehydrogenase / enoyl-CoA hydratase / 3-hydroxybutyryl-CoA epimerase: yfcX.
(7) (S)-3-Hydroxytetradecanoyl-CoA <=> 3-Oxotetradecanoyl-CoA. (S)-3-Hydroxytetradecanoyl-CoA + NAD+ <=> 3-Oxotetradecanoyl-CoA + NADH (R04739, EC 1.1.1.35). Catalysed by 3-hydroxyacyl-CoA dehydrogenase / enoyl-CoA hydratase / 3-hydroxybutyryl-CoA epimerase: yfcX.
(8) 3-Oxotetradecanoyl-CoA <=> Lauroyl-CoA + Acetyl-CoA. Reaction R03858. No gene is listed for this step.
(9) Lauroyl-CoA <=> 2-trans-Dodecenoyl-CoA. Lauroyl-CoA + FAD <=> 2-trans-Dodecenoyl-CoA + FADH2 (R03857, EC 1.3.99.-). Catalysed by acyl-CoA dehydrogenase: CBU_0573.
(10) 2-trans-Dodecenoyl-CoA <=> (S)-3-Hydroxydodecanoyl-CoA. (S)-3-Hydroxydodecanoyl-CoA <=> 2-trans-Dodecenoyl-CoA + H2O (R04170, EC 4.2.1.17). Catalysed by 3-hydroxyacyl-CoA dehydrogenase / enoyl-CoA hydratase / 3-hydroxybutyryl-CoA epimerase: yfcX.
(11) (S)-3-Hydroxydodecanoyl-CoA <=> 3-Oxododecanoyl-CoA. (S)-3-Hydroxydodecanoyl-CoA + NAD+ <=> 3-Oxododecanoyl-CoA + NADH + H+ (R04741, EC 1.1.1.35). Catalysed by 3-hydroxyacyl-CoA dehydrogenase / enoyl-CoA hydratase / 3-hydroxybutyryl-CoA epimerase: yfcX.
(12) 3-Oxododecanoyl-CoA <=> Decanoyl-CoA + Acetyl-CoA. Reaction R04742. No gene is listed for this step.
(13) Decanoyl-CoA <=> trans-Dec-2-enoyl-CoA. Decanoyl-CoA + FAD <=> trans-Dec-2-enoyl-CoA + FADH2 (R04754, EC 1.3.99.-). Catalysed by acyl-CoA dehydrogenase: CBU_0573.
(14) trans-Dec-2-enoyl-CoA <=> (S)-Hydroxydecanoyl-CoA. (S)-Hydroxydecanoyl-CoA <=> trans-Dec-2-enoyl-CoA + H2O (R04744, EC 4.2.1.17). Catalysed by 3-hydroxyacyl-CoA dehydrogenase / enoyl-CoA hydratase / 3-hydroxybutyryl-CoA epimerase: yfcX.
(15) (S)-Hydroxydecanoyl-CoA <=> 3-Oxodecanoyl-CoA. Reaction R04743. No gene is listed for this step.
(16) 3-Oxodecanoyl-CoA <=> Octanoyl-CoA + Acetyl-CoA. Reaction R03778. No gene is listed for this step.
(17) Octanoyl-CoA <=> trans-Oct-2-enoyl-CoA. Octanoyl-CoA + FAD <=> trans-Oct-2-enoyl-CoA + FADH2 (R03777, EC 1.3.99.-). Catalysed by acyl-CoA dehydrogenase: CBU_0573.
(18) trans-Oct-2-enoyl-CoA <=> (S)-3-Hydroxyoctanoyl-CoA. (S)-3-Hydroxyoctanoyl-CoA <=> trans-Oct-2-enoyl-CoA + H2O (R04746, EC 4.2.1.17). Catalysed by 3-hydroxyacyl-CoA dehydrogenase / enoyl-CoA hydratase / 3-hydroxybutyryl-CoA epimerase: yfcX.
(19) (S)-3-Hydroxyoctanoyl-CoA <=> 3-Oxooctanoyl-CoA. (S)-3-Hydroxyoctanoyl-CoA + NAD+ <=> 3-Oxooctanoyl-CoA + NADH + H+ (R04745, EC 1.1.1.35). Catalysed by 3-hydroxyacyl-CoA dehydrogenase / enoyl-CoA hydratase / 3-hydroxybutyryl-CoA epimerase: yfcX.
(20) 3-Oxooctanoyl-CoA <=> Hexanoyl-CoA + Acetyl-CoA. Reaction R04747. No gene is listed for this step.
(21) Hexanoyl-CoA <=> trans-Hex-2-enoyl-CoA. Hexanoyl-CoA + FAD <=> trans-Hex-2-enoyl-CoA + FADH2 (R04751, EC 1.3.99.-). Catalysed by acyl-CoA dehydrogenase: CBU_0573.
(22) trans-Hex-2-enoyl-CoA <=> (S)-Hydroxyhexanoyl-CoA. (S)-Hydroxyhexanoyl-CoA <=> trans-Hex-2-enoyl-CoA + H2O (R04749, EC 4.2.1.17). Catalysed by 3-hydroxyacyl-CoA dehydrogenase / enoyl-CoA hydratase / 3-hydroxybutyryl-CoA epimerase: yfcX.
(23) (S)-Hydroxyhexanoyl-CoA <=> 3-Oxohexanoyl-CoA. (S)-Hydroxyhexanoyl-CoA + NAD+ <=> 3-Oxohexanoyl-CoA + NADH + H+ (R04748, EC 1.1.1.35). Catalysed by 3-hydroxyacyl-CoA dehydrogenase / enoyl-CoA hydratase / 3-hydroxybutyryl-CoA epimerase: yfcX.
(24) 3-Oxohexanoyl-CoA <=> Butanoyl-CoA + Acetyl-CoA. Acetyl-CoA + Butanoyl-CoA <=> CoA + 3-Oxohexanoyl-CoA (R01177, EC 2.3.1.9). Catalysed by acetyl-CoA C-acetyltransferase: CBU_0574, CBU_0974.
(25) Butanoyl-CoA <=> Crotonoyl-CoA. Butanoyl-CoA + FAD <=> FADH2 + Crotonoyl-CoA (R01175, EC 1.3.99.-). Catalysed by acyl-CoA dehydrogenase: CBU_0573.
(26) Crotonoyl-CoA <=> (S)-3-Hydroxybutanoyl-CoA. (S)-3-Hydroxybutanoyl-CoA <=> Crotonoyl-CoA + H2O (R03026, EC 4.2.1.17). Catalysed by 3-hydroxyacyl-CoA dehydrogenase / enoyl-CoA hydratase / 3-hydroxybutyryl-CoA epimerase: yfcX.
(27) (S)-3-Hydroxybutanoyl-CoA <=> Acetoacetyl-CoA. (S)-3-Hydroxybutanoyl-CoA + NAD+ <=> Acetoacetyl-CoA + NADH + H+ (R01975, EC 1.1.1.35). Catalysed by 3-hydroxyacyl-CoA dehydrogenase / enoyl-CoA hydratase / 3-hydroxybutyryl-CoA epimerase: yfcX.
(28) Acetoacetyl-CoA <=> Acetyl-CoA. 2 Acetyl-CoA <=> CoA + Acetoacetyl-CoA (R00238, EC 2.3.1.9). Catalysed by acetyl-CoA C-acetyltransferase: CBU_0574, CBU_0974.

Reaction sequence 32 (genes listed for only part of it)
(1) GTP <=> Formamidopyrimidine nucleoside triphosphate. Reaction R00428 (folE), as in step 1 of reaction sequence 7.
(2) Formamidopyrimidine nucleoside triphosphate <=> 2,5-Diaminopyrimidine nucleoside triphosphate. Reaction R05046 (folE), as in step 2 of reaction sequence 7.
(3) 2,5-Diaminopyrimidine nucleoside triphosphate <=> 2,5-Diamino-6-(5'-triphosphoryl-3',4'-trihydroxy-2'-oxopentyl)-amino-4-oxopyrimidine. Reaction R05048 (folE), as in step 3 of reaction sequence 7.
(4) 2,5-Diamino-6-(5'-triphosphoryl-3',4'-trihydroxy-2'-oxopentyl)-amino-4-oxopyrimidine <=> 7,8-Dihydroneopterin 3'-triphosphate. Reaction R04639 (folE), as in step 4 of reaction sequence 7.
(5) 7,8-Dihydroneopterin 3'-triphosphate <=> Dihydroneopterin phosphate. Reaction R04638. No gene is listed for this step.
(6) Dihydroneopterin phosphate <=> 7,8-Dihydroneopterin. Reaction R04621. No gene is listed for this step.
(7) 7,8-Dihydroneopterin <=> 6-(Hydroxymethyl)-7,8-dihydropterin. 7,8-Dihydroneopterin <=> Glycolaldehyde + 6-(Hydroxymethyl)-7,8-dihydropterin (R03504, EC 4.1.2.25). Catalysed by 7,8-dihydroneopterin aldolase/epimerase/oxygenase: folB (CBU_1968).
(8) 6-(Hydroxymethyl)-7,8-dihydropterin <=> 6-Hydroxymethyl-7,8-dihydropterin diphosphate. ATP + 6-(Hydroxymethyl)-7,8-dihydropterin <=> AMP + 6-Hydroxymethyl-7,8-dihydropterin diphosphate (R03503, EC 2.7.6.3). Catalysed by 2-amino-4-hydroxy-6-hydroxymethyldihydropteridine diphosphokinase: folK-2 (CBU_0287).
(9) From the product of step 7: 6-(Hydroxymethyl)-7,8-dihydropterin <=> Dihydropteroate. 6-(Hydroxymethyl)-7,8-dihydropterin + 4-Aminobenzoate <=> Dihydropteroate + H2O (R03066, EC 2.5.1.15). Catalysed by dihydropteroate synthase: folP (CBU_1351).
(10) From the product of step 8: 6-Hydroxymethyl-7,8-dihydropterin diphosphate <=> Dihydropteroate. 6-Hydroxymethyl-7,8-dihydropterin diphosphate + 4-Aminobenzoate <=> Diphosphate + Dihydropteroate (R03067, EC 2.5.1.15). Catalysed by dihydropteroate synthase: folP.
(11) Dihydropteroate <=> Dihydrofolate. ATP + Dihydropteroate + L-Glutamate <=> ADP + Orthophosphate + Dihydrofolate (R02237, EC 6.3.2.12, 6.3.2.17). Catalysed by dihydrofolate synthase / folylpolyglutamate synthase: folC (CBU_0894).
(12) Dihydrofolate <=> Tetrahydrofolate. Tetrahydrofolate + NAD+ <=> Dihydrofolate + NADH + H+ (R00936, EC 1.5.1.3). Catalysed by dihydrofolate reductase: folA (CBU_1993). Alternatively: Tetrahydrofolate + NADP+ <=> Dihydrofolate + NADPH + H+ (R00939, EC 1.5.1.3). Catalysed by dihydrofolate reductase: folA.

Reaction sequence 33 (genes listed for only part of it)
(1) 5-Phospho-alpha-D-ribose 1-diphosphate + L-Glutamine <=> 5-Phosphoribosylamine. 5-Phosphoribosylamine + Diphosphate + L-Glutamate <=> L-Glutamine + 5-Phospho-alpha-D-ribose 1-diphosphate + H2O (R01072, EC 2.4.2.14). Catalysed by amidophosphoribosyltransferase: purF (CBU_0897).
(2) 5-Phosphoribosylamine <=> 5'-Phosphoribosylglycinamide. ATP + 5-Phosphoribosylamine + Glycine <=> ADP + Orthophosphate + 5'-Phosphoribosylglycinamide (R04144, EC 6.3.4.13). Catalysed by phosphoribosylamine---glycine ligase: purD (CBU_0326).
(3) 5'-Phosphoribosylglycinamide <=> 5'-Phosphoribosyl-N-formylglycinamide. 10-Formyltetrahydrofolate + 5'-Phosphoribosylglycinamide <=> Tetrahydrofolate + 5'-Phosphoribosyl-N-formylglycinamide (R04325, EC 2.1.2.2). Catalysed by phosphoribosylglycinamide formyltransferase 1: purN (CBU_1737).
(4) 5'-Phosphoribosyl-N-formylglycinamide <=> 2-(Formamido)-N1-(5'-phosphoribosyl)acetamidine. ATP + 5'-Phosphoribosyl-N-formylglycinamide + L-Glutamine + H2O <=> ADP + Orthophosphate + 2-(Formamido)-N1-(5'-phosphoribosyl)acetamidine + L-Glutamate (R04463, EC 6.3.5.3). Catalysed by phosphoribosylformylglycinamidine synthase: purL (CBU_0631).
(5) 2-(Formamido)-N1-(5'-phosphoribosyl)acetamidine <=> Aminoimidazole ribotide. ATP + 2-(Formamido)-N1-(5'-phosphoribosyl)acetamidine <=> ADP + Orthophosphate + Aminoimidazole ribotide (R04208, EC 6.3.3.1). Catalysed by phosphoribosylformylglycinamidine cyclo-ligase: purM (CBU_1736).
(6) Aminoimidazole ribotide <=> 5-Carboxyamino-1-(5-phospho-D-ribosyl)imidazole. Reaction R07404. No gene is listed for this step.
(7) 5-Carboxyamino-1-(5-phospho-D-ribosyl)imidazole <=> 1-(5-Phospho-D-ribosyl)-5-amino-4-imidazolecarboxylate (R07405, EC 5.4.99.18). Catalysed by 5-(carboxyamino)imidazole ribonucleotide mutase: purE (CBU_2002).
(8) 1-(5-Phospho-D-ribosyl)-5-amino-4-imidazolecarboxylate <=> 1-(5'-Phosphoribosyl)-5-amino-4-(N-succinocarboxamide)-imidazole. ATP + 1-(5-Phospho-D-ribosyl)-5-amino-4-imidazolecarboxylate + L-Aspartate <=> ADP + Orthophosphate + 1-(5'-Phosphoribosyl)-5-amino-4-(N-succinocarboxamide)-imidazole (R04591, EC 6.3.2.6). Catalysed by phosphoribosylaminoimidazole-succinocarboxamide synthase: purC (CBU_1220).
(9) 1-(5'-Phosphoribosyl)-5-amino-4-(N-succinocarboxamide)-imidazole <=> 1-(5'-Phosphoribosyl)-5-amino-4-imidazolecarboxamide. 1-(5'-Phosphoribosyl)-5-amino-4-(N-succinocarboxamide)-imidazole <=> Fumarate + 1-(5'-Phosphoribosyl)-5-amino-4-imidazolecarboxamide (R04559, EC 4.3.2.2). Catalysed by adenylosuccinate lyase: purB.
(10) 1-(5'-Phosphoribosyl)-5-amino-4-imidazolecarboxamide <=> 1-(5'-Phosphoribosyl)-5-formamido-4-imidazolecarboxamide. 10-Formyltetrahydrofolate + 1-(5'-Phosphoribosyl)-5-amino-4-imidazolecarboxamide <=> Tetrahydrofolate + 1-(5'-Phosphoribosyl)-5-formamido-4-imidazolecarboxamide (R04560, EC 2.1.2.3). Catalysed by phosphoribosylaminoimidazolecarboxamide formyltransferase / IMP cyclohydrolase: purH (CBU_0336).
(11) 1-(5'-Phosphoribosyl)-5-formamido-4-imidazolecarboxamide <=> IMP. IMP + H2O <=> 1-(5'-Phosphoribosyl)-5-formamido-4-imidazolecarboxamide (R01127, EC 3.5.4.10). Catalysed by phosphoribosylaminoimidazolecarboxamide formyltransferase / IMP cyclohydrolase: purH.

Reaction sequence 34 (genes listed for only part of it)
(1) alpha-D-Glucose <=> alpha-D-Glucose 6-phosphate. Reaction R01786 or R02189 or R09085. No gene is listed for this step.
(2) alpha-D-Glucose 6-phosphate <=> D-Fructose 6-phosphate (R13199, EC 5.3.1.9). Catalysed by glucose-6-phosphate isomerase: pgi (CBU_0848).
(3) D-Fructose 6-phosphate <=> D-Fructose 1,6-bisphosphate. ATP + D-Fructose 6-phosphate <=> ADP + D-Fructose 1,6-bisphosphate (R00756, EC 2.7.1.11). Catalysed by 6-phosphofructokinase 1: pfkA (CBU_0341); ATP-dependent phosphofructokinase / diphosphate-dependent phosphofructokinase: CBU_1273.
(4) D-Fructose 1,6-bisphosphate <=> Glycerone phosphate + D-Glyceraldehyde 3-phosphate. Reaction R01068 (CBU_0513, fbaA), as in step 7 of reaction sequence 6.
(5) Glycerone phosphate <=> D-Glyceraldehyde 3-phosphate. Reaction R01015 (tpiA), as in step 6 of reaction sequence 6.
(6) D-Glyceraldehyde 3-phosphate <=> 3-Phospho-D-glyceroyl phosphate. Reaction R01061 (gap), as in step 5 of reaction sequence 6.
(7) 3-Phospho-D-glyceroyl phosphate <=> 3-Phospho-D-glycerate. Reaction R01512 (pgk), as in step 4 of reaction sequence 6.
(8) 3-Phospho-D-glycerate <=> 2-Phospho-D-glycerate. Reaction R01518 (yibO), as in step 3 of reaction sequence 6.
(9) 2-Phospho-D-glycerate <=> Phosphoenolpyruvate. Reaction R00658 (eno), as in step 2 of reaction sequence 6.
(10) Phosphoenolpyruvate <=> Pyruvate. ATP + Pyruvate <=> ADP + Phosphoenolpyruvate (R00200, EC 2.7.1.40). Catalysed by pyruvate kinase: pyk (CBU_1781).

Reaction sequence 35 (genes listed for only part of it)
(1) GTP <=> 2,5-Diamino-6-(5-phospho-D-ribosylamino)pyrimidin-4(3H)-one. GTP + 4 H2O <=> Formate + 2,5-Diamino-6-(5-phospho-D-ribosylamino)pyrimidin-4(3H)-one + 2 Orthophosphate (R00425, EC 3.5.4.25). Catalysed by 3,4-dihydroxy 2-butanone 4-phosphate synthase / GTP cyclohydrolase II: ribA (CBU_0647).
(2) 2,5-Diamino-6-(5-phospho-D-ribosylamino)pyrimidin-4(3H)-one <=> 5-Amino-6-(5'-phosphoribosylamino)uracil. 2,5-Diamino-6-(5-phospho-D-ribosylamino)pyrimidin-4(3H)-one + H2O <=> 5-Amino-6-(5'-phosphoribosylamino)uracil + Ammonia (R03459, EC 3.5.4.26). Catalysed by diaminohydroxyphosphoribosylaminopyrimidine deaminase / 5-amino-6-(5-phosphoribosylamino)uracil reductase: ribD (CBU_0643).
(3) 5-Amino-6-(5'-phosphoribosylamino)uracil <=> 5-Amino-6-(5'-phospho-D-ribitylamino)uracil. 5-Amino-6-(5'-phospho-D-ribitylamino)uracil + NADP+ <=> 5-Amino-6-(5'-phosphoribosylamino)uracil + NADPH + H+ (R03458, EC 1.1.1.193). Catalysed by diaminohydroxyphosphoribosylaminopyrimidine deaminase / 5-amino-6-(5-phosphoribosylamino)uracil reductase: ribD.
(4) 5-Amino-6-(5'-phospho-D-ribitylamino)uracil <=> 5-Amino-6-(1-D-ribitylamino)uracil. Reaction R07280. No gene is listed for this step.
(5) New starting compound: D-Ribulose 5-phosphate <=> L-3,4-Dihydroxybutan-2-one 4-phosphate. D-Ribulose 5-phosphate <=> L-3,4-Dihydroxybutan-2-one 4-phosphate + Formate (R07281, EC 4.1.99.12). Catalysed by 3,4-dihydroxy 2-butanone 4-phosphate synthase / GTP cyclohydrolase II: ribA.
(6) 5-Amino-6-(1-D-ribitylamino)uracil + L-3,4-Dihydroxybutan-2-one 4-phosphate <=> 6,7-Dimethyl-8-(D-ribityl)lumazine. 5-Amino-6-(1-D-ribitylamino)uracil + L-3,4-Dihydroxybutan-2-one 4-phosphate <=> 6,7-Dimethyl-8-(D-ribityl)lumazine + 2 H2O + Orthophosphate (R04457, EC 2.5.1.78). Catalysed by 6,7-dimethyl-8-ribityllumazine synthase: ribH (CBU_0648).
(7) 6,7-Dimethyl-8-(D-ribityl)lumazine <=> Riboflavin. 2 6,7-Dimethyl-8-(D-ribityl)lumazine <=> Riboflavin + 5-Amino-6-(1-D-ribitylamino)uracil (R00066, EC 2.5.1.9). Catalysed by riboflavin synthase: ribE (CBU_0646).
(8) Riboflavin <=> FMN. ATP + Riboflavin <=> ADP + FMN (R00549, EC 2.7.1.26). Catalysed by riboflavin kinase / FMN adenylyltransferase: ribF (CBU_0391).
(9) FMN <=> FAD. ATP + FMN <=> Diphosphate + FAD (R00161, EC 2.7.7.2). Catalysed by riboflavin kinase / FMN adenylyltransferase: ribF.

Reaction sequence 36
(1) UDP-N-acetyl-alpha-D-glucosamine <=> UDP-3-O-(3-hydroxytetradecanoyl)-N-acetylglucosamine. (3R)-3-Hydroxytetradecanoyl-[acyl-carrier protein] + UDP-N-acetyl-alpha-D-glucosamine <=> Acyl-carrier protein + UDP-3-O-(3-hydroxytetradecanoyl)-N-acetylglucosamine (R04567, EC 2.3.1.129). Catalysed by UDP-N-acetylglucosamine acyltransferase: lpxA (CBU_0615).
(2) UDP-3-O-(3-hydroxytetradecanoyl)-N-acetylglucosamine <=> UDP-3-O-(3-hydroxytetradecanoyl)-D-glucosamine. UDP-3-O-(3-hydroxytetradecanoyl)-N-acetylglucosamine + H2O <=> UDP-3-O-(3-hydroxytetradecanoyl)-D-glucosamine + Acetate (R04587, EC 3.5.1.108). Catalysed by UDP-3-O-[3-hydroxymyristoyl] N-acetylglucosamine deacetylase: lpxC (CBU_0142).
(3) UDP-3-O-(3-hydroxytetradecanoyl)-D-glucosamine <=> UDP-2,3-bis(3-hydroxytetradecanoyl)glucosamine. UDP-3-O-(3-hydroxytetradecanoyl)-D-glucosamine + (3R)-3-Hydroxytetradecanoyl-[acyl-carrier protein] <=> UDP-2,3-bis(3-hydroxytetradecanoyl)glucosamine + Acyl-carrier protein (R04550, EC 2.3.1.191). Catalysed by UDP-3-O-[3-hydroxymyristoyl] glucosamine N-acyltransferase: lpxD (CBU_0613).
(4) UDP-2,3-bis(3-hydroxytetradecanoyl)glucosamine <=> Lipid X. UDP-2,3-bis(3-hydroxytetradecanoyl)glucosamine + H2O <=> UMP + Lipid X (R04549, EC 3.6.1.54). Catalysed by UDP-2,3-diacylglucosamine hydrolase: lpxH (CBU_1489).
(5) UDP-2,3-bis(3-hydroxytetradecanoyl)glucosamine + Lipid X <=> Lipid A disaccharide. UDP-2,3-bis(3-hydroxytetradecanoyl)glucosamine + Lipid X <=> UDP + Lipid A disaccharide (R04606, EC 2.4.1.182). Catalysed by lipid-A-disaccharide synthase: lpxB (CBU_0620).

Name of this pathway: Metabolic pathways - Coxiella burnetii RSA 493
KEGG pathway cbu01100
